Cardiolipin Biosynthesis CL(16:0/18:2(9Z,12Z)/22:5(7Z,10Z,13Z,16Z,19Z)/16:0) (SMP0027297, PW028174)

Organism: Homo sapiens
Category: Metabolic

Description
Cardiolipin (CL) is an important component of the inner mitochondrial membrane where it constitutes about 20% of the total lipid composition. It is essential for the optimal function of numerous enzymes that are involved in mitochondrial energy metabolism. (Wikipedia) Cardiolipin biosynthesis occurs mainly in the mitochondria, but there also exists an alternative synthesis route for CDP-diacylglycerol that takes place in the endoplasmic reticulum. This second route may supplement this pathway. All membrane-localized enzymes are coloured dark green in the image. First, dihydroxyacetone phosphate (or glycerone phosphate) from glycolysis is used by the cytosolic enzyme glycerol-3-phosphate dehydrogenase [NAD(+)] to synthesize sn-glycerol 3-phosphate. Second, the mitochondrial outer membrane enzyme glycerol-3-phosphate acyltransferase esterifies an acyl-group to the sn-1 position of sn-glycerol 3-phosphate to form 1-acyl-sn-glycerol 3-phosphate (lysophosphatidic acid or LPA). Third, the enzyme 1-acyl-sn-glycerol-3-phosphate acyltransferase converts LPA into phosphatidic acid (PA or 1,2-diacyl-sn-glycerol 3-phosphate) by esterifying an acyl-group to the sn-2 position of the glycerol backbone. PA is then transferred to the inner mitochondrial membrane to continue cardiolipin synthesis. Fourth, magnesium-dependent phosphatidate cytidylyltransferase catalyzes the conversion of PA into CDP-diacylglycerol. Fifth, CDP-diacylglycerol--glycerol-3-phosphate 3-phosphatidyltransferase synthesizes phosphatidylglycerophosphate (PGP). Sixth, phosphatidylglycerophosphatase and protein-tyrosine phosphatase dephosphorylates PGP to form phosphatidylglycerol (PG). Last, cardiolipin synthase catalyzes the synthesis of cardiolipin by transferring a phosphatidyl group from a second CDP-diacylglycerol to PG. It requires a divalent metal cation cofactor.

Reactions and transport
1. NADH + Dihydroxyacetone phosphate + Hydrogen Ion => NAD + Glycerol 3-phosphate; catalysed by Glycerol-3-phosphate dehydrogenase [NAD(+)], cytoplasmic (GPD1)
2. Palmityl-CoA + Glycerol 3-phosphate => Coenzyme A + LPA(16:0/0:0); catalysed by Glycerol-3-phosphate acyltransferase 1, mitochondrial (GPAM)
3. Linoleoyl-CoA + LPA(16:0/0:0) => Coenzyme A + PA(16:0/18:2(9Z,12Z)); catalysed by 1-acyl-sn-glycerol-3-phosphate acyltransferase epsilon (AGPAT5)
4. Cytidine triphosphate + PA(16:0/18:2(9Z,12Z)) => CDP-DG(16:0/18:2(9Z,12Z)) + Pyrophosphate; catalysed by Phosphatidate cytidylyltransferase 2 (CDS2); EC 2.7.7.41
5. CDP-DG(16:0/18:2(9Z,12Z)) + Glycerol 3-phosphate => Cytidine monophosphate + PGP(16:0/18:2(9Z,12Z)); catalysed by CDP-diacylglycerol--glycerol-3-phosphate 3-phosphatidyltransferase, mitochondrial (PGS1); EC 2.7.8.5
6. Water + PGP(16:0/18:2(9Z,12Z)) => PG(16:0/18:2(9Z,12Z)) + Phosphate; catalysed by Phosphatidylglycerophosphatase and protein-tyrosine phosphatase 1 (PTPMT1)
7. PG(16:0/18:2(9Z,12Z)) + CDP-DG(22:5(7Z,10Z,13Z,16Z,19Z)/16:0) => Cytidine monophosphate + CL(16:0/18:2(9Z,12Z)/22:5(7Z,10Z,13Z,16Z,19Z)/16:0); catalysed by Cardiolipin synthase (CRLS1)

Linked pathways
Glycolysis via Dihydroxyacetone phosphate

Proteins
Phosphatidate cytidylyltransferase 2 (CDS2, O95674); Cardiolipin synthase (CRLS1, Q9UJA2); CDP-diacylglycerol--glycerol-3-phosphate 3-phosphatidyltransferase, mitochondrial (PGS1, Q32NB8); Glycerol-3-phosphate acyltransferase 1, mitochondrial (GPAM, Q9HCL2); Glycerol-3-phosphate dehydrogenase [NAD(+)], cytoplasmic (GPD1, P21695); Phosphatidylglycerophosphatase and protein-tyrosine phosphatase 1 (PTPMT1, Q8WUK0); 1-acyl-sn-glycerol-3-phosphate acyltransferase epsilon (AGPAT5, Q9NUQ2)

Metabolites
CDP-DG(16:0/18:2(9Z,12Z)); CDP-DG(22:5(7Z,10Z,13Z,16Z,19Z)/16:0); CL(16:0/18:2(9Z,12Z)/22:5(7Z,10Z,13Z,16Z,19Z)/16:0); Coenzyme A; Cytidine monophosphate; Cytidine triphosphate; Dihydroxyacetone phosphate; Glycerol 3-phosphate; Hydrogen Ion; LPA(16:0/0:0); Linoleoyl-CoA; NAD; NADH; PA(16:0/18:2(9Z,12Z)); PG(16:0/18:2(9Z,12Z)); PGP(16:0/18:2(9Z,12Z)); Palmityl-CoA; Phosphate; Pyrophosphate; Water

References
PMID 16678169, PMID 21173190, PMID 22409430, PMID 18238778, PMID 16460752, PMID 24549054, PMID 7772607, PMID 14702039, PMID 17974005